Published model iAbaylyiV4: L-homoserine biosynthesis
Organism: Acinetobacter baylyi ADP1
1 reaction and 1 gene.
The model file names no subsystems; reactions are grouped by the subsystem or pathway that their identifiers have in BiGG, VMH, KEGG or MetaCyc, so a group may be only a fragment of its pathway.

- l-aspartate-semialdehyde + nadph <-> homoserine + nadp in the cytosol. homoserine dehydrogenase, encoded by ACIAD_RS01245.